EMBL GEMs Scardovia inopinata JCM 12537: Polyprenyl Metabolism
Organism: Scardovia inopinata JCM 12537
4 reactions and 1 gene.
The model file names no subsystems; reactions are grouped by the subsystem or pathway that their identifiers have in BiGG, VMH, KEGG or MetaCyc, so a group may be only a fragment of its pathway.

- Farnesyl diphosphate + 7 Isopentenyl diphosphate => 7 Diphosphate + (E,E,E,E,E,E,E,Z,Z) Decaprenyl diphosphate in the cytosol. DCPDPS, no gene assigned.
- Isopentenyl diphosphate + (E,E,E,E,E,E,E,Z,Z) Decaprenyl diphosphate => Diphosphate + Undecaprenyl diphosphate in the cytosol. UDPDPS2, encoded by WP_006293712.1.
- Farnesyl diphosphate + 7 Isopentenyl diphosphate => 7 Diphosphate + All trans Decaprenyl diphosphate in the cytosol. Decaprenyl synthase (EC 2.5.1.91), no gene assigned.
- Isopentenyl diphosphate + All trans Decaprenyl diphosphate => Diphosphate + Undecaprenyl diphosphate in the cytosol. Undecaprenyl-diphosphate synthase, encoded by WP_006293712.1.